Taurine and hypotaurine metabolism - Peribacillus sp. S4
KEGG pathway pers00430
Organism: Peribacillus sp. S4 (Prokaryotes > Bacteria > Bacilli > Peribacillus)
Derived from the reference map by orthology, which does not show that the pathway is active here.
Only part of this genome's gene assignments is listed here.
Class: Metabolism > Metabolism of other amino acids

Reactions
  Acetyl-CoA <=> Acetyl phosphate. Acetyl-CoA + Orthophosphate <=> CoA + Acetyl phosphate (R00230, EC 2.3.1.8). Catalysed by phosphate acetyltransferase: pta (ACJ9PY_26170).
  Sulfoacetaldehyde => Acetyl phosphate + Sulfite. Sulfoacetaldehyde + Orthophosphate <=> Acetyl phosphate + Sulfite (R05651, EC 2.3.3.15). Catalysed by sulfoacetaldehyde acetyltransferase: xsc (ACJ9PY_10455).

Modules complete in this genome
  Phosphate acetyltransferase-acetate kinase pathway, acetyl-CoA => acetate (M00579)
